De Novo Triacylglycerol Biosynthesis TG(21:0/22:0/13:0) (SMP0139228, PW140896)

Organism: Mus musculus
Category: Metabolite Pathway / Metabolic
Propagated by homology from PW027324

Description
A triglyceride (TG, triacylglycerol, TAG, or triacylglyceride) is an ester derived from glycerol and three fatty acids. Triglycerides are the main constituents of body fat in humans and other animals, as well as vegetable fat. They are also present in the blood to enable the bidirectional transference of adipose fat and blood glucose from the liver, and are a major component of human skin oils. (Wikipedia) De novo biosynthesis of triglycerides is also known as the phosphatidic acid pathway, and it is mainly associated with the liver and adipose tissue. All membrane-localized enzymes are coloured dark green in the image. First, dihydroxyacetone phosphate (or glycerone phosphate) from glycolysis is used by the cytosolic enzyme glycerol-3-phosphate dehydrogenase [NAD(+)] to synthesize sn-glycerol 3-phosphate. Second, the mitochondrial outer membrane enzyme glycerol-3-phosphate acyltransferase esterifies an acyl-group to the sn-1 position of sn-glycerol 3-phosphate to form 1-acyl-sn-glycerol 3-phosphate (lysophosphatidic acid or LPA). The next three steps are localized to the endoplasmic reticulum membrane. The enzyme 1-acyl-sn-glycerol-3-phosphate acyltransferase converts LPA into phosphatidic acid (1,2-diacyl-sn-glycerol 3-phosphate) by esterifying an acyl-group to the sn-2 position of the glycerol backbone. Next, magnesium-dependent phosphatidate phosphatase catalyzes the conversion of phosphatidic acid into diacylglycerol. Last, the enzyme diacylglycerol O-acyltransferase synthesizes triacylglycerol from diacylglycerol and a fatty acyl-CoA.

Reactions among these elements
1. Dihydroxyacetone phosphate + NADH => Glycerol 3-phosphate + NAD; enzyme: Glycerol-3-phosphate dehydrogenase [NAD(+)], cytoplasmic (Gpd1)
2. Heneicosanoyl-CoA + Glycerol 3-phosphate => Coenzyme A + LysoPA(21:0/0:0); enzyme: Glycerol-3-phosphate acyltransferase (Gpam)
3. LysoPA(21:0/0:0) + Docosanoyl-CoA => Coenzyme A + PA(21:0/22:0); enzyme: 1-Acyl-sn-glycerol-3-phosphate acyltransferase (Agpat2)
4. PA(21:0/22:0) + Water => DG(21:0/22:0/0:0) + Phosphate; enzyme: Phosphatidate phosphatase (Lpin1)
5. DG(21:0/22:0/0:0) + Tridecanoyl-CoA => TG(21:0/22:0/13:0) + Coenzyme A; enzyme: Diacylglycerol O-acyltransferase

Proteins
Glycerol-3-phosphate dehydrogenase [NAD(+)], cytoplasmic (Gpd1, P13707); Glycerol-3-phosphate dehydrogenase [NAD(+)], cytoplasmic (Gpd1, Q5DTS5); Glycerol-3-phosphate acyltransferase; 1-acyl-sn-glycerol-3-phosphate acyltransferase

Genes in the diagram
Gpam, Agpat1, Lpin1, Dgat1

Metabolites
Coenzyme A; DG(21:0/22:0/0:0); Dihydroxyacetone phosphate; Docosanoyl-CoA; Glycerol 3-phosphate; Heneicosanoyl-CoA; Hydrogen Ion; LysoPA(21:0/0:0); NAD; NADH; PA(21:0/22:0); Phosphate; TG(21:0/22:0/13:0); Tridecanoyl-CoA; Water

References
PMID 3027100, PMID 3755721, PMID 3015943, PMID 1721057, PMID 16682971, PMID 16141072, PMID 9299423, PMID 14656967, PMID 15367102, PMID 11792863, PMID 11138012, PMID 9789033